Metabolic pathways - Malaciobacter pacificus (part 3 of 5)
KEGG pathway apai01100
Organism: Malaciobacter pacificus (Prokaryotes > Bacteria > Campylobacterota > Malaciobacter)
Projected from a reference pathway through KEGG orthologs, so not all of it need apply to this organism.

Tetrahydrofolate biosynthesis, GTP => THF (module M00126, partly present)
10) From the product of step 8: 6-Hydroxymethyl-7,8-dihydropterin diphosphate <=> Dihydropteroate. 6-Hydroxymethyl-7,8-dihydropterin diphosphate + 4-Aminobenzoate <=> Diphosphate + Dihydropteroate (R03067, EC 2.5.1.15). Catalysed by dihydropteroate synthase: folP.
11) Dihydropteroate <=> Dihydrofolate. ATP + Dihydropteroate + L-Glutamate <=> ADP + Orthophosphate + Dihydrofolate (R02237, EC 6.3.2.12, 6.3.2.17). Catalysed by dihydrofolate synthase / folylpolyglutamate synthase: folC (APAC_0425).
12) Dihydrofolate <=> Tetrahydrofolate. Tetrahydrofolate + NAD+ <=> Dihydrofolate + NADH + H+ (R00936, EC 1.5.1.3). Catalysed by dihydrofolate reductase: folA (APAC_2227). Alternatively: Tetrahydrofolate + NADP+ <=> Dihydrofolate + NADPH + H+ (R00939, EC 1.5.1.3). Catalysed by dihydrofolate reductase: folA.

Pentose phosphate pathway (Pentose phosphate cycle) (module M00004, partly present)
1) beta-D-Glucose 6-phosphate <=> D-Glucono-1,5-lactone 6-phosphate. Reaction R02736 (zwf), as in step 1 of module M00008. Alternatively: beta-D-Glucose 6-phosphate + NAD+ <=> D-Glucono-1,5-lactone 6-phosphate + NADH + H+ (R10907, EC 1.1.1.363). Catalysed by glucose-6-phosphate 1-dehydrogenase: zwf.
2) D-Glucono-1,5-lactone 6-phosphate <=> 6-Phospho-D-gluconate. Reaction R02035 (pgl), as in step 2 of module M00008.
3) 6-Phospho-D-gluconate <=> D-Ribulose 5-phosphate. Reaction R01528 or R10221. No gene is listed for this step.
4) D-Ribulose 5-phosphate <=> D-Xylulose 5-phosphate. Reaction R01529 (rpe), as in step 4 of module M00007.
5) From the product of step 3: D-Ribulose 5-phosphate <=> D-Ribose 5-phosphate. Reaction R01056 (rpiB), as in step 5 of module M00007.
6) D-Ribose 5-phosphate + D-Xylulose 5-phosphate <=> Sedoheptulose 7-phosphate + D-Glyceraldehyde 3-phosphate. Reaction R01641 (tkt), as in step 3 of module M00007.
7) Sedoheptulose 7-phosphate + D-Glyceraldehyde 3-phosphate <=> D-Erythrose 4-phosphate + D-Fructose 6-phosphate. Reaction R08575 (tal), as in step 2 of module M00007.
8) D-Erythrose 4-phosphate + D-Xylulose 5-phosphate <=> D-Fructose 6-phosphate + D-Glyceraldehyde 3-phosphate. Reaction R01067 (tkt), as in step 1 of module M00007.
9) D-Fructose 6-phosphate <=> alpha-D-Glucose 6-phosphate. alpha-D-Glucose 6-phosphate <=> D-Fructose 6-phosphate (R13199, EC 5.3.1.9). Catalysed by glucose-6-phosphate isomerase: pgi (APAC_1871).
10) alpha-D-Glucose 6-phosphate <=> beta-D-Glucose 6-phosphate (R02739, EC 5.3.1.9). Catalysed by glucose-6-phosphate isomerase: pgi.

KDO2-lipid A biosynthesis, Raetz pathway, LpxL-LpxM type (module M00060, partly present)
1) UDP-N-acetyl-alpha-D-glucosamine <=> UDP-3-O-(3-hydroxytetradecanoyl)-N-acetylglucosamine. (3R)-3-Hydroxytetradecanoyl-[acyl-carrier protein] + UDP-N-acetyl-alpha-D-glucosamine <=> Acyl-carrier protein + UDP-3-O-(3-hydroxytetradecanoyl)-N-acetylglucosamine (R04567, EC 2.3.1.129). Catalysed by UDP-N-acetylglucosamine acyltransferase: lpxA (APAC_2493).
2) UDP-3-O-(3-hydroxytetradecanoyl)-N-acetylglucosamine <=> UDP-3-O-(3-hydroxytetradecanoyl)-D-glucosamine. UDP-3-O-(3-hydroxytetradecanoyl)-N-acetylglucosamine + H2O <=> UDP-3-O-(3-hydroxytetradecanoyl)-D-glucosamine + Acetate (R04587, EC 3.5.1.108). Catalysed by UDP-3-O-[3-hydroxymyristoyl] N-acetylglucosamine deacetylase: lpxC (APAC_0301).
3) UDP-3-O-(3-hydroxytetradecanoyl)-D-glucosamine <=> UDP-2,3-bis(3-hydroxytetradecanoyl)glucosamine. UDP-3-O-(3-hydroxytetradecanoyl)-D-glucosamine + (3R)-3-Hydroxytetradecanoyl-[acyl-carrier protein] <=> UDP-2,3-bis(3-hydroxytetradecanoyl)glucosamine + Acyl-carrier protein (R04550, EC 2.3.1.191). Catalysed by UDP-3-O-[3-hydroxymyristoyl] glucosamine N-acyltransferase: lpxD (APAC_1450).
4) UDP-2,3-bis(3-hydroxytetradecanoyl)glucosamine <=> Lipid X. UDP-2,3-bis(3-hydroxytetradecanoyl)glucosamine + H2O <=> UMP + Lipid X (R04549, EC 3.6.1.54). Catalysed by UDP-2,3-diacylglucosamine hydrolase: lpxH (APAC_0691).
5) UDP-2,3-bis(3-hydroxytetradecanoyl)glucosamine + Lipid X <=> Lipid A disaccharide. UDP-2,3-bis(3-hydroxytetradecanoyl)glucosamine + Lipid X <=> UDP + Lipid A disaccharide (R04606, EC 2.4.1.182). Catalysed by lipid-A-disaccharide synthase: lpxB (APAC_2491).
6) Lipid A disaccharide <=> 2,3,2'3'-Tetrakis(3-hydroxytetradecanoyl)-D-glucosaminyl-1,6-beta-D-glucosamine 1,4'-bisphosphate. ATP + Lipid A disaccharide <=> ADP + 2,3,2'3'-Tetrakis(3-hydroxytetradecanoyl)-D-glucosaminyl-1,6-beta-D-glucosamine 1,4'-bisphosphate (R04657, EC 2.7.1.130). Catalysed by tetraacyldisaccharide 4'-kinase: lpxK (APAC_1514).
7) 2,3,2'3'-Tetrakis(3-hydroxytetradecanoyl)-D-glucosaminyl-1,6-beta-D-glucosamine 1,4'-bisphosphate <=> 3-Deoxy-D-manno-octulosonyl-lipid IV(A). 2,3,2'3'-Tetrakis(3-hydroxytetradecanoyl)-D-glucosaminyl-1,6-beta-D-glucosamine 1,4'-bisphosphate + CMP-3-deoxy-D-manno-octulosonate <=> 3-Deoxy-D-manno-octulosonyl-lipid IV(A) + CMP (R04658, EC 2.4.99.12). Catalysed by 3-deoxy-D-manno-octulosonic-acid transferase: kdtA (APAC_2082).
8) 3-Deoxy-D-manno-octulosonyl-lipid IV(A) <=> KDO2-lipid IVA. 3-Deoxy-D-manno-octulosonyl-lipid IV(A) + CMP-3-deoxy-D-manno-octulosonate <=> KDO2-lipid IVA + CMP (R05074, EC 2.4.99.13). Catalysed by 3-deoxy-D-manno-octulosonic-acid transferase: kdtA.
9) KDO2-lipid IVA <=> Lauroyl-KDO2-lipid IV(A). Dodecanoyl-[acyl-carrier protein] + KDO2-lipid IVA <=> Lauroyl-KDO2-lipid IV(A) + Acyl-carrier protein (R05146, EC 2.3.1.241). Catalysed by Kdo2-lipid IVA lauroyltransferase/acyltransferase: APAC_1749.
10) Lauroyl-KDO2-lipid IV(A) <=> KDO2-lipid A. Reaction R05075. No gene is listed for this step.

Methylaspartate cycle (module M00740, partly present)
1) Oxaloacetate + Acetyl-CoA <=> Citrate. Reaction R00351 (gltA, prpC), as in step 1 of module M00010.
2) Citrate <=> cis-Aconitate. Reaction R01325 (acnA, acnB), as in step 2 of module M00010.
3) cis-Aconitate <=> Isocitrate. Reaction R01900 (acnA, acnB), as in step 2 of module M00010.
4) Isocitrate <=> Oxalosuccinate. Reaction R01899 (icd), as in step 3 of module M00010.
5) Oxalosuccinate <=> 2-Oxoglutarate. Reaction R00268 (icd), as in step 3 of module M00010.
6) 2-Oxoglutarate <=> L-Glutamate. L-Glutamate + NADP+ + H2O <=> 2-Oxoglutarate + Ammonia + NADPH + H+ (R00248, EC 1.4.1.13). Catalysed by glutamate synthase (NADPH) large chain: gltB (APAC_1754); glutamate synthase (NADPH) small chain: gltD (APAC_1753).
7) L-Glutamate <=> L-threo-3-Methylaspartate. L-threo-3-Methylaspartate <=> L-Glutamate (R00262, EC 5.4.99.1). Catalysed by methylaspartate mutase sigma subunit: gmuS (APAC_1388); methylaspartate mutase epsilon subunit: gmuE (APAC_1387).
8) L-threo-3-Methylaspartate <=> Mesaconate. Reaction R03696. No gene is listed for this step.
9) Mesaconate <=> 2-Methylfumaryl-CoA. Reaction R10904. No gene is listed for this step.
10) 2-Methylfumaryl-CoA <=> L-erythro-3-Methylmalyl-CoA. L-erythro-3-Methylmalyl-CoA <=> 2-Methylfumaryl-CoA + H2O (R05076, EC 4.2.1.148). Catalysed by 2-methylfumaryl-CoA hydratase: APAC_2032.
11) L-erythro-3-Methylmalyl-CoA <=> Glyoxylate. Reaction R00934. No gene is listed for this step.
12) Glyoxylate + Acetyl-CoA <=> L-Malyl-CoA. Reaction R00473. No gene is listed for this step.
13) L-Malyl-CoA <=> (S)-Malate. Reaction R10612. No gene is listed for this step.
14) (S)-Malate <=> Oxaloacetate. Reaction R00342 (mdh), as in step 10 of module M00009.

Pimeloyl-ACP biosynthesis, BioC-BioH pathway, malonyl-ACP => pimeloyl-ACP (module M00572, partly present)
1) Malonyl-[acyl-carrier protein] <=> Malonyl-[acp] methyl ester. S-Adenosyl-L-methionine + Malonyl-[acyl-carrier protein] <=> S-Adenosyl-L-homocysteine + Malonyl-[acp] methyl ester (R09543, EC 2.1.1.197). Catalysed by malonyl-CoA O-methyltransferase: APAC_2548.
2) Malonyl-[acp] methyl ester <=> 3-Ketoglutaryl-[acp] methyl ester. Malonyl-[acp] methyl ester + Malonyl-[acyl-carrier protein] <=> 3-Ketoglutaryl-[acp] methyl ester + CO2 + Acyl-carrier protein (R10115, EC 2.3.1.179). Catalysed by 3-oxoacyl-[acyl-carrier-protein] synthase II: fabF.
3) 3-Ketoglutaryl-[acp] methyl ester <=> 3-Hydroxyglutaryl-[acp] methyl ester. 3-Ketoglutaryl-[acp] methyl ester + NADPH + H+ <=> 3-Hydroxyglutaryl-[acp] methyl ester + NADP+ (R10116, EC 1.1.1.100). Catalysed by 3-oxoacyl-[acyl-carrier protein] reductase: fabG, APAC_1322.
4) 3-Hydroxyglutaryl-[acp] methyl ester <=> Enoylglutaryl-[acp] methyl ester. 3-Hydroxyglutaryl-[acp] methyl ester <=> Enoylglutaryl-[acp] methyl ester + H2O (R10117, EC 4.2.1.59). Catalysed by 3-hydroxyacyl-[acyl-carrier-protein] dehydratase: fabZ.
5) Enoylglutaryl-[acp] methyl ester <=> Glutaryl-[acp] methyl ester. Enoylglutaryl-[acp] methyl ester + NADPH + H+ <=> Glutaryl-[acp] methyl ester + NADP+ (R10118, EC 1.3.1.10). Catalysed by enoyl-[acyl-carrier protein] reductase I: fabI.
6) Glutaryl-[acp] methyl ester <=> 3-Ketopimeloyl-[acp] methyl ester. Glutaryl-[acp] methyl ester + Malonyl-[acyl-carrier protein] <=> 3-Ketopimeloyl-[acp] methyl ester + CO2 + Acyl-carrier protein (R10119, EC 2.3.1.179). Catalysed by 3-oxoacyl-[acyl-carrier-protein] synthase II: fabF.
7) 3-Ketopimeloyl-[acp] methyl ester <=> 3-Hydroxypimeloyl-[acp] methyl ester. 3-Ketopimeloyl-[acp] methyl ester + NADPH + H+ <=> 3-Hydroxypimeloyl-[acp] methyl ester + NADP+ (R10120, EC 1.1.1.100). Catalysed by 3-oxoacyl-[acyl-carrier protein] reductase: fabG, APAC_1322.
8) 3-Hydroxypimeloyl-[acp] methyl ester <=> Enoylpimeloyl-[acp] methyl ester. 3-Hydroxypimeloyl-[acp] methyl ester <=> Enoylpimeloyl-[acp] methyl ester + H2O (R10121, EC 4.2.1.59). Catalysed by 3-hydroxyacyl-[acyl-carrier-protein] dehydratase: fabZ.
9) Enoylpimeloyl-[acp] methyl ester <=> Pimeloyl-[acyl-carrier protein] methyl ester. Enoylpimeloyl-[acp] methyl ester + NADPH + H+ <=> Pimeloyl-[acyl-carrier protein] methyl ester + NADP+ (R10122, EC 1.3.1.10). Catalysed by enoyl-[acyl-carrier protein] reductase I: fabI.
10) Pimeloyl-[acyl-carrier protein] methyl ester <=> Pimeloyl-[acyl-carrier protein]. Reaction R09725. No gene is listed for this step.

Methylcitrate cycle (module M00982, partly present)
1) Oxaloacetate + Propanoyl-CoA <=> 2-Methylcitrate. 2-Methylcitrate + CoA <=> Propanoyl-CoA + Oxaloacetate + H2O (R00931, EC 2.3.3.5). Catalysed by 2-methylcitrate synthase: prpC.
2) 2-Methylcitrate <=> 2-Methyl-trans-aconitate. 2-Methylcitrate <=> 2-Methyl-trans-aconitate + H2O (R11263, EC 4.2.1.117). Catalysed by 2-methylcitrate dehydratase (2-methyl-trans-aconitate forming): acnD (APAC_2233).
3) 2-Methyl-trans-aconitate <=> (Z)-But-2-ene-1,2,3-tricarboxylate (R11264, EC 5.3.3.-). Catalysed by 2-methylaconitate isomerase: prpF (APAC_2234).
4) (Z)-But-2-ene-1,2,3-tricarboxylate <=> (2S,3R)-3-Hydroxybutane-1,2,3-tricarboxylate. (2S,3R)-3-Hydroxybutane-1,2,3-tricarboxylate <=> (Z)-But-2-ene-1,2,3-tricarboxylate + H2O (R04425, EC 4.2.1.99). Catalysed by aconitate hydratase 2 / 2-methylisocitrate dehydratase: acnB; aconitate hydratase A / 2-methylisocitrate dehydratase: acnA.
5) (2S,3R)-3-Hydroxybutane-1,2,3-tricarboxylate <=> Succinate. (2S,3R)-3-Hydroxybutane-1,2,3-tricarboxylate <=> Pyruvate + Succinate (R00409, EC 4.1.3.30). Catalysed by methylisocitrate lyase: prpB (APAC_2231).
6) Succinate <=> Fumarate. Reaction R02164 (frdA, frdB, frdC), as in step 8 of module M00009.
7) Fumarate <=> (S)-Malate. Reaction R01082 (fumA), as in step 9 of module M00009.
8) (S)-Malate <=> Oxaloacetate. Reaction R00342 (mdh), as in step 10 of module M00009. Alternatively: Reaction R00361 (mqo), as in step 10 of module M00009.

Riboflavin biosynthesis, plants and bacteria, GTP => riboflavin/FMN/FAD (module M00125, partly present)
1) GTP <=> 2,5-Diamino-6-(5-phospho-D-ribosylamino)pyrimidin-4(3H)-one. GTP + 4 H2O <=> Formate + 2,5-Diamino-6-(5-phospho-D-ribosylamino)pyrimidin-4(3H)-one + 2 Orthophosphate (R00425, EC 3.5.4.25). Catalysed by GTP cyclohydrolase II: ribA (APAC_1392); 3,4-dihydroxy 2-butanone 4-phosphate synthase / GTP cyclohydrolase II: ribAB (APAC_1403).
2) 2,5-Diamino-6-(5-phospho-D-ribosylamino)pyrimidin-4(3H)-one <=> 5-Amino-6-(5'-phosphoribosylamino)uracil. 2,5-Diamino-6-(5-phospho-D-ribosylamino)pyrimidin-4(3H)-one + H2O <=> 5-Amino-6-(5'-phosphoribosylamino)uracil + Ammonia (R03459, EC 3.5.4.26). Catalysed by diaminohydroxyphosphoribosylaminopyrimidine deaminase / 5-amino-6-(5-phosphoribosylamino)uracil reductase: ribD (APAC_0308).
3) 5-Amino-6-(5'-phosphoribosylamino)uracil <=> 5-Amino-6-(5'-phospho-D-ribitylamino)uracil. 5-Amino-6-(5'-phospho-D-ribitylamino)uracil + NADP+ <=> 5-Amino-6-(5'-phosphoribosylamino)uracil + NADPH + H+ (R03458, EC 1.1.1.193). Catalysed by diaminohydroxyphosphoribosylaminopyrimidine deaminase / 5-amino-6-(5-phosphoribosylamino)uracil reductase: ribD.
4) 5-Amino-6-(5'-phospho-D-ribitylamino)uracil <=> 5-Amino-6-(1-D-ribitylamino)uracil. Reaction R07280. No gene is listed for this step.
5) New starting compound: D-Ribulose 5-phosphate <=> L-3,4-Dihydroxybutan-2-one 4-phosphate. D-Ribulose 5-phosphate <=> L-3,4-Dihydroxybutan-2-one 4-phosphate + Formate (R07281, EC 4.1.99.12). Catalysed by 3,4-dihydroxy 2-butanone 4-phosphate synthase / GTP cyclohydrolase II: ribAB.
6) 5-Amino-6-(1-D-ribitylamino)uracil + L-3,4-Dihydroxybutan-2-one 4-phosphate <=> 6,7-Dimethyl-8-(D-ribityl)lumazine. 5-Amino-6-(1-D-ribitylamino)uracil + L-3,4-Dihydroxybutan-2-one 4-phosphate <=> 6,7-Dimethyl-8-(D-ribityl)lumazine + 2 H2O + Orthophosphate (R04457, EC 2.5.1.78). Catalysed by 6,7-dimethyl-8-ribityllumazine synthase: ribH (APAC_1835).
7) 6,7-Dimethyl-8-(D-ribityl)lumazine <=> Riboflavin. 2 6,7-Dimethyl-8-(D-ribityl)lumazine <=> Riboflavin + 5-Amino-6-(1-D-ribitylamino)uracil (R00066, EC 2.5.1.9). Catalysed by riboflavin synthase: ribE (APAC_2497).
8) Riboflavin <=> FMN. ATP + Riboflavin <=> ADP + FMN (R00549, EC 2.7.1.26). Catalysed by riboflavin kinase / FMN adenylyltransferase: ribF (APAC_1859).
9) FMN <=> FAD. ATP + FMN <=> Diphosphate + FAD (R00161, EC 2.7.7.2). Catalysed by riboflavin kinase / FMN adenylyltransferase: ribF.

C5 isoprenoid biosynthesis, non-mevalonate pathway (module M00096, partly present)
1) D-Glyceraldehyde 3-phosphate + Pyruvate <=> 1-Deoxy-D-xylulose 5-phosphate. Pyruvate + D-Glyceraldehyde 3-phosphate <=> 1-Deoxy-D-xylulose 5-phosphate + CO2 (R05636, EC 2.2.1.7). Catalysed by 1-deoxy-D-xylulose-5-phosphate synthase: dxs (APAC_0256).
2) 1-Deoxy-D-xylulose 5-phosphate <=> 2-C-Methyl-D-erythritol 4-phosphate. 2-C-Methyl-D-erythritol 4-phosphate + NADP+ <=> 1-Deoxy-D-xylulose 5-phosphate + NADPH + H+ (R05688, EC 1.1.1.267). Catalysed by 1-deoxy-D-xylulose-5-phosphate reductoisomerase: dxr (APAC_0210).
3) 2-C-Methyl-D-erythritol 4-phosphate <=> 4-(Cytidine 5'-diphospho)-2-C-methyl-D-erythritol. 2-C-Methyl-D-erythritol 4-phosphate + CTP <=> 4-(Cytidine 5'-diphospho)-2-C-methyl-D-erythritol + Diphosphate (R05633, EC 2.7.7.60). Catalysed by 2-C-methyl-D-erythritol 4-phosphate cytidylyltransferase / 2-C-methyl-D-erythritol 2,4-cyclodiphosphate synthase: ispDF (APAC_0143).
4) 4-(Cytidine 5'-diphospho)-2-C-methyl-D-erythritol <=> 2-Phospho-4-(cytidine 5'-diphospho)-2-C-methyl-D-erythritol. 4-(Cytidine 5'-diphospho)-2-C-methyl-D-erythritol + ATP <=> 2-Phospho-4-(cytidine 5'-diphospho)-2-C-methyl-D-erythritol + ADP (R05634, EC 2.7.1.148). Catalysed by 4-diphosphocytidyl-2-C-methyl-D-erythritol kinase: ispE (APAC_0279).
5) 2-Phospho-4-(cytidine 5'-diphospho)-2-C-methyl-D-erythritol <=> 2-C-Methyl-D-erythritol 2,4-cyclodiphosphate. 2-Phospho-4-(cytidine 5'-diphospho)-2-C-methyl-D-erythritol <=> 2-C-Methyl-D-erythritol 2,4-cyclodiphosphate + CMP (R05637, EC 4.6.1.12). Catalysed by 2-C-methyl-D-erythritol 4-phosphate cytidylyltransferase / 2-C-methyl-D-erythritol 2,4-cyclodiphosphate synthase: ispDF.
6) 2-C-Methyl-D-erythritol 2,4-cyclodiphosphate <=> 1-Hydroxy-2-methyl-2-butenyl 4-diphosphate. 2-C-Methyl-D-erythritol 2,4-cyclodiphosphate + 2 Reduced ferredoxin <=> 1-Hydroxy-2-methyl-2-butenyl 4-diphosphate + H2O + 2 Oxidized ferredoxin (R08689, EC 1.17.7.1). Catalysed by (E)-4-hydroxy-3-methylbut-2-enyl-diphosphate synthase: ispG (APAC_0754). Alternatively: 1-Hydroxy-2-methyl-2-butenyl 4-diphosphate + H2O + Oxidized flavodoxin <=> 2-C-Methyl-D-erythritol 2,4-cyclodiphosphate + Reduced flavodoxin (R10859, EC 1.17.7.3). Catalysed by (E)-4-hydroxy-3-methylbut-2-enyl-diphosphate synthase: ispG.
7) 1-Hydroxy-2-methyl-2-butenyl 4-diphosphate <=> Isopentenyl diphosphate. 1-Hydroxy-2-methyl-2-butenyl 4-diphosphate + 2 Reduced ferredoxin + 2 H+ <=> Isopentenyl diphosphate + 2 Oxidized ferredoxin + H2O (R05884, EC 1.17.7.4). Catalysed by 4-hydroxy-3-methylbut-2-en-1-yl diphosphate reductase: ispH (APAC_0312).
8) Isopentenyl diphosphate <=> Dimethylallyl diphosphate. Reaction R01123. No gene is listed for this step.

Cobalamin biosynthesis, cobyrinate a,c-diamide => cobalamin (module M00122, partly present)
1) Cob(II)yrinate a,c diamide <=> Adenosyl cobyrinate a,c diamide. Reaction R12184. No gene is listed for this step.
2) Adenosyl cobyrinate a,c diamide <=> Adenosyl cobyrinate hexaamide. Adenosyl cobyrinate a,c diamide + 4 L-Glutamine + 4 ATP + 4 H2O <=> Adenosyl cobyrinate hexaamide + 4 L-Glutamate + 4 Orthophosphate + 4 ADP (R05225, EC 6.3.5.10). Catalysed by adenosylcobyric acid synthase: cbiP (APAC_2406).
3) Adenosyl cobyrinate hexaamide <=> Adenosyl cobinamide. ATP + Adenosyl cobyrinate hexaamide + (R)-1-Aminopropan-2-ol <=> ADP + Orthophosphate + Adenosyl cobinamide (R07302, EC 6.3.1.10). Catalysed by adenosylcobinamide-phosphate synthase: cbiB (APAC_2405).
4) Adenosyl cobinamide <=> Adenosyl cobinamide phosphate. Adenosyl cobinamide + ATP <=> Adenosyl cobinamide phosphate + ADP (R05221, EC 2.7.1.156). Catalysed by adenosylcobinamide kinase / adenosylcobinamide-phosphate guanylyltransferase: cobU (APAC_2414). Alternatively: Adenosyl cobinamide + GTP <=> Adenosyl cobinamide phosphate + GDP (R06558, EC 2.7.1.156). Catalysed by adenosylcobinamide kinase / adenosylcobinamide-phosphate guanylyltransferase: cobU.
- Alternative to steps 3-4: Adenosyl cobyrinate hexaamide <=> Adenosyl cobinamide phosphate. Adenosyl cobyrinate hexaamide + D-1-Aminopropan-2-ol O-phosphate + ATP <=> Adenosyl cobinamide phosphate + ADP + Orthophosphate (R06529, EC 6.3.1.10). Catalysed by adenosylcobinamide-phosphate synthase: cbiB.
5) Adenosyl cobinamide phosphate <=> Adenosine-GDP-cobinamide. Adenosyl cobinamide phosphate + GTP <=> Adenosine-GDP-cobinamide + Diphosphate (R05222, EC 2.7.7.62). Catalysed by adenosylcobinamide kinase / adenosylcobinamide-phosphate guanylyltransferase: cobU.
6) New starting compound: Dimethylbenzimidazole <=> N1-(5-Phospho-alpha-D-ribosyl)-5,6-dimethylbenzimidazole. Reaction R04148. No gene is listed for this step.
7) N1-(5-Phospho-alpha-D-ribosyl)-5,6-dimethylbenzimidazole <=> alpha-Ribazole. Reaction R04594. No gene is listed for this step.
8) Adenosine-GDP-cobinamide + alpha-Ribazole <=> Cobamide coenzyme. Cobamide coenzyme + GMP <=> Adenosine-GDP-cobinamide + alpha-Ribazole (R05223, EC 2.7.8.26). Catalysed by adenosylcobinamide-GDP ribazoletransferase: cobS (APAC_2413).

Siroheme biosynthesis, glutamyl-tRNA => siroheme (module M00846, partly present)
1) L-Glutamyl-tRNA(Glu) <=> (S)-4-Amino-5-oxopentanoate. Reaction R04109 (hemA), as in step 2 of module M00121.
2) (S)-4-Amino-5-oxopentanoate <=> 5-Aminolevulinate. Reaction R02272 (hemL), as in step 3 of module M00121.
3) 5-Aminolevulinate <=> Porphobilinogen. Reaction R00036 (hemB), as in step 4 of module M00121.
4) Porphobilinogen <=> Hydroxymethylbilane. Reaction R00084 (hemC), as in step 5 of module M00121.
5) Hydroxymethylbilane <=> Uroporphyrinogen III. Reaction R03165 (hemD), as in step 6 of module M00121.
6) Uroporphyrinogen III <=> Precorrin 2. 2 S-Adenosyl-L-methionine + Uroporphyrinogen III <=> 2 S-Adenosyl-L-homocysteine + Precorrin 2 (R03194, EC 2.1.1.107). Catalysed by uroporphyrin-III C-methyltransferase: cysG (APAC_0355).
7) Precorrin 2 <=> Sirohydrochlorin. Precorrin 2 + NAD+ <=> Sirohydrochlorin + NADH + H+ (R03947, EC 1.3.1.76). Catalysed by precorrin-2 dehydrogenase: APAC_0354.
8) Sirohydrochlorin <=> Siroheme. Reaction R02864. No gene is listed for this step.

Thiamine biosynthesis, prokaryotes, AIR (+ DXP/tyrosine) => TMP/TPP (module M00127, partly present)
1) Sulfur-carrier protein <=> Adenylyl-[sulfur-carrier protein]. Reaction R07459. No gene is listed for this step.
2) Adenylyl-[sulfur-carrier protein] <=> Thiocarboxy-[sulfur-carrier protein]. [Enzyme]-S-sulfanylcysteine + Adenylyl-[sulfur-carrier protein] + Reduced acceptor <=> AMP + Thiocarboxy-[sulfur-carrier protein] + [Enzyme]-cysteine + Acceptor (R07461, EC 2.8.1.4). Catalysed by tRNA uracil 4-sulfurtransferase: thiI (APAC_1035).
3) New starting compound: L-Tyrosine <=> Iminoglycine. Reaction R10246. No gene is listed for this step.
4) 1-Deoxy-D-xylulose 5-phosphate + Iminoglycine + Thiocarboxy-[sulfur-carrier protein] <=> 2-[(2R,5Z)-2-Carboxy-4-methylthiazol-5(2H)-ylidene]ethyl phosphate. 1-Deoxy-D-xylulose 5-phosphate + Iminoglycine + Thiocarboxy-[sulfur-carrier protein] <=> 2-[(2R,5Z)-2-Carboxy-4-methylthiazol-5(2H)-ylidene]ethyl phosphate + Sulfur-carrier protein + 2 H2O (R10247, EC 2.8.1.10). Catalysed by thiazole synthase: thiG (APAC_0218).
5) 2-[(2R,5Z)-2-Carboxy-4-methylthiazol-5(2H)-ylidene]ethyl phosphate <=> 2-(2-Carboxy-4-methylthiazol-5-yl)ethyl phosphate. Reaction R09977. No gene is listed for this step.
6) New starting compound: Aminoimidazole ribotide <=> 4-Amino-2-methyl-5-(phosphooxymethyl)pyrimidine. Aminoimidazole ribotide + S-Adenosyl-L-methionine <=> 4-Amino-2-methyl-5-(phosphooxymethyl)pyrimidine + 5'-Deoxyadenosine + L-Methionine + Formate + CO (R03472, EC 4.1.99.17). Catalysed by phosphomethylpyrimidine synthase: thiC (APAC_0146).
7) 4-Amino-2-methyl-5-(phosphooxymethyl)pyrimidine <=> 4-Amino-5-hydroxymethyl-2-methylpyrimidine diphosphate. ATP + 4-Amino-2-methyl-5-(phosphooxymethyl)pyrimidine <=> ADP + 4-Amino-5-hydroxymethyl-2-methylpyrimidine diphosphate (R04509, EC 2.7.4.7). Catalysed by hydroxymethylpyrimidine/phosphomethylpyrimidine kinase: thiD (APAC_1199).
8) 4-Amino-5-hydroxymethyl-2-methylpyrimidine diphosphate + 2-(2-Carboxy-4-methylthiazol-5-yl)ethyl phosphate <=> Thiamin monophosphate. 4-Amino-5-hydroxymethyl-2-methylpyrimidine diphosphate + 2-(2-Carboxy-4-methylthiazol-5-yl)ethyl phosphate <=> Thiamin monophosphate + Diphosphate + CO2 (R10712, EC 2.5.1.3). Catalysed by thiamine-phosphate pyrophosphorylase: APAC_0334, thiE (APAC_0487).
9) Thiamin monophosphate <=> Thiamin diphosphate. ATP + Thiamin monophosphate <=> ADP + Thiamin diphosphate (R00617, EC 2.7.4.16). Catalysed by thiamine-monophosphate kinase: thiL (APAC_0774).

De novo pyrimidine biosynthesis, glutamine (+ PRPP) => UMP (module M00051, partly present)
1) L-Glutamine <=> Carbamoyl phosphate. 2 ATP + L-Glutamine + HCO3- + H2O <=> 2 ADP + Orthophosphate + L-Glutamate + Carbamoyl phosphate (R00575, EC 6.3.5.5). Catalysed by carbamoyl-phosphate synthase large subunit: carB (APAC_1123); carbamoyl-phosphate synthase small subunit: carA (APAC_0140).
2) Carbamoyl phosphate <=> N-Carbamoyl-L-aspartate. Carbamoyl phosphate + L-Aspartate <=> Orthophosphate + N-Carbamoyl-L-aspartate (R01397, EC 2.1.3.2). Catalysed by aspartate carbamoyltransferase catalytic subunit: pyrB (APAC_2255).
3) N-Carbamoyl-L-aspartate <=> (S)-Dihydroorotate. (S)-Dihydroorotate + H2O <=> N-Carbamoyl-L-aspartate (R01993, EC 3.5.2.3). Catalysed by dihydroorotase: pyrC (APAC_2328).
4) (S)-Dihydroorotate <=> Orotate. (S)-Dihydroorotate + Quinone <=> Orotate + Hydroquinone (R01868, EC 1.3.5.2). Catalysed by dihydroorotate dehydrogenase: pyrD (APAC_1681).
5) Orotate + 5-Phospho-alpha-D-ribose 1-diphosphate <=> Orotidine 5'-phosphate. Orotidine 5'-phosphate + Diphosphate <=> Orotate + 5-Phospho-alpha-D-ribose 1-diphosphate (R01870, EC 2.4.2.10). Catalysed by orotate phosphoribosyltransferase: pyrE (APAC_2551).
6) Orotidine 5'-phosphate <=> UMP. Orotidine 5'-phosphate <=> UMP + CO2 (R00965, EC 4.1.1.23). Catalysed by orotidine-5'-phosphate decarboxylase: pyrF (APAC_1833).

Pyrimidine deoxyribonucleotide biosynthesis, UDP => dTTP (module M00938, partly present)
1) UDP <=> dUDP. Reaction R02018 (nrdA, nrdB), as in step 7 of module M00053.
2) dUDP <=> dUTP. Reaction R02331 (ndk), as in step 8 of module M00053.
3) dUTP <=> dUMP. Reaction R02100. No gene is listed for this step.
4) dUMP <=> dTMP. dUMP + 5,10-Methylenetetrahydrofolate <=> Dihydrofolate + dTMP (R02101, EC 2.1.1.45). Catalysed by thymidylate synthase: thyA (APAC_2228).
5) dTMP <=> dTDP. ATP + dTMP <=> ADP + dTDP (R02094, EC 2.7.4.9). Catalysed by dTMP kinase: tmk (APAC_1235).
6) dTDP <=> dTTP. ATP + dTDP <=> ADP + dTTP (R02093, EC 2.7.4.6). Catalysed by nucleoside-diphosphate kinase: ndk.

Pyridoxal phosphate biosynthesis, erythrose-4P => pyridoxal-P (module M00124, partly present)
1) D-Erythrose 4-phosphate <=> 4-Phospho-D-erythronate. Reaction R01825. No gene is listed for this step.
2) 4-Phospho-D-erythronate <=> 2-Oxo-3-hydroxy-4-phosphobutanoate. Reaction R04210. No gene is listed for this step.
3) 2-Oxo-3-hydroxy-4-phosphobutanoate <=> O-Phospho-4-hydroxy-L-threonine. Reaction R05085. No gene is listed for this step.
4) O-Phospho-4-hydroxy-L-threonine <=> 2-Amino-3-oxo-4-phosphonooxybutyrate. O-Phospho-4-hydroxy-L-threonine + NAD+ <=> 2-Amino-3-oxo-4-phosphonooxybutyrate + NADH + H+ (R05681, EC 1.1.1.262). Catalysed by 4-hydroxythreonine-4-phosphate dehydrogenase: pdxA (APAC_0746).
5) 2-Amino-3-oxo-4-phosphonooxybutyrate <=> 3-Amino-2-oxopropyl phosphate. 2-Amino-3-oxo-4-phosphonooxybutyrate <=> 3-Amino-2-oxopropyl phosphate + CO2 (R07406, EC 1.1.1.262). Catalysed by 4-hydroxythreonine-4-phosphate dehydrogenase: pdxA.
6) 3-Amino-2-oxopropyl phosphate <=> Pyridoxine phosphate. 3-Amino-2-oxopropyl phosphate + 1-Deoxy-D-xylulose 5-phosphate <=> Pyridoxine phosphate + Orthophosphate + 2 H2O (R05838, EC 2.6.99.2). Catalysed by pyridoxine 5-phosphate synthase: pdxJ (APAC_0747).
7) Pyridoxine phosphate <=> Pyridoxal phosphate. Pyridoxine phosphate + Oxygen <=> Hydrogen peroxide + Pyridoxal phosphate (R00278, EC 1.4.3.5). Catalysed by pyridoxamine 5'-phosphate oxidase: pdxH (APAC_0939).

Adenine ribonucleotide degradation, AMP => Urate (module M00958, partly present)
1) AMP <=> IMP. Reaction R00181. No gene is listed for this step.
2) IMP <=> Inosine. IMP + H2O <=> Inosine + Orthophosphate (R01126, EC 3.1.3.5). Catalysed by 5'/3'-nucleotidase: umpG (APAC_2531).
3) From the substrate of step 1: AMP <=> Adenosine. AMP + H2O <=> Adenosine + Orthophosphate (R00183, EC 3.1.3.5). Catalysed by 5'/3'-nucleotidase: umpG.
4) Adenosine <=> Inosine. Adenosine + H2O <=> Inosine + Ammonia (R01560, EC 3.5.4.4). Catalysed by purine-nucleoside/S-methyl-5'-thioadenosine phosphorylase / adenosine deaminase: APAC_1505.
5) Inosine <=> Hypoxanthine. Inosine + Orthophosphate <=> Hypoxanthine + alpha-D-Ribose 1-phosphate (R01863, EC 2.4.2.1). Catalysed by purine-nucleoside/S-methyl-5'-thioadenosine phosphorylase / adenosine deaminase: APAC_1505; purine/pyrimidine-nucleoside phosphorylase: APAC_0770, APAC_1087.
6) Hypoxanthine <=> Xanthine. Reaction R01768 or R01769. No gene is listed for this step.
7) Xanthine <=> Urate. Reaction R02103 or R02107. No gene is listed for this step.

Tyrosine biosynthesis, chorismate => HPP => tyrosine (module M00025, partly present)
1) Chorismate <=> Prephenate (R01715, EC 5.4.99.5). Catalysed by chorismate mutase / prephenate dehydratase: pheA (APAC_0254).
2) Prephenate <=> 3-(4-Hydroxyphenyl)pyruvate. Prephenate + NAD+ <=> 3-(4-Hydroxyphenyl)pyruvate + CO2 + NADH + H+ (R01728, EC 1.3.1.12). Catalysed by prephenate dehydrogenase: tyrA (APAC_1422).
3) 3-(4-Hydroxyphenyl)pyruvate <=> L-Tyrosine. L-Tyrosine + 2-Oxoglutarate <=> 3-(4-Hydroxyphenyl)pyruvate + L-Glutamate (R00734, EC 2.6.1.1, 2.6.1.9). Catalysed by aspartate aminotransferase: aspB (APAC_1629); histidinol-phosphate aminotransferase: hisC.

C10-C20 isoprenoid biosynthesis, bacteria (module M00364, partly present)
1) Dimethylallyl diphosphate + Isopentenyl diphosphate <=> Geranyl diphosphate. Dimethylallyl diphosphate + Isopentenyl diphosphate <=> Diphosphate + Geranyl diphosphate (R01658, EC 2.5.1.1). Catalysed by geranylgeranyl diphosphate synthase, type II: ispA (APAC_0471).
2) Geranyl diphosphate + Isopentenyl diphosphate <=> trans,trans-Farnesyl diphosphate. Geranyl diphosphate + Isopentenyl diphosphate <=> Diphosphate + trans,trans-Farnesyl diphosphate (R02003, EC 2.5.1.10). Catalysed by geranylgeranyl diphosphate synthase, type II: ispA.
3) trans,trans-Farnesyl diphosphate + Isopentenyl diphosphate <=> Geranylgeranyl diphosphate. trans,trans-Farnesyl diphosphate + Isopentenyl diphosphate <=> Diphosphate + Geranylgeranyl diphosphate (R02061, EC 2.5.1.29). Catalysed by geranylgeranyl diphosphate synthase, type II: ispA.

Polyamine biosynthesis, arginine => agmatine => putrescine => spermidine (module M00133, partly present)
1) L-Arginine <=> Agmatine. L-Arginine <=> Agmatine + CO2 (R00566, EC 4.1.1.19). Catalysed by arginine decarboxylase: speA (APAC_1233).
2) Agmatine <=> Putrescine. Agmatine + H2O <=> Putrescine + Urea (R01157, EC 3.5.3.11). Catalysed by agmatinase: speB (APAC_0901).
3) New starting compound: S-Adenosyl-L-methionine <=> S-Adenosylmethioninamine. Reaction R00178. No gene is listed for this step.
4) S-Adenosylmethioninamine + Putrescine <=> Spermidine. S-Adenosylmethioninamine + Putrescine <=> 5'-Methylthioadenosine + Spermidine (R01920, EC 2.5.1.16). Catalysed by spermidine synthase: speE (APAC_0129).

C1-unit interconversion, prokaryotes (module M00140, partly present)
1) Tetrahydrofolate <=> 5,10-Methylenetetrahydrofolate. 5,10-Methylenetetrahydrofolate + Glycine + H2O <=> Tetrahydrofolate + L-Serine (R00945, EC 2.1.2.1). Catalysed by glycine hydroxymethyltransferase: glyA (APAC_0750).
2) 5,10-Methylenetetrahydrofolate <=> 5,10-Methenyltetrahydrofolate. 5,10-Methylenetetrahydrofolate + NADP+ <=> 5,10-Methenyltetrahydrofolate + NADPH (R01220, EC 1.5.1.5). Catalysed by methylenetetrahydrofolate dehydrogenase (NADP+) / methenyltetrahydrofolate cyclohydrolase: folD (APAC_0734).
3) 5,10-Methenyltetrahydrofolate <=> 10-Formyltetrahydrofolate. 5,10-Methenyltetrahydrofolate + H2O <=> 10-Formyltetrahydrofolate + H+ (R01655, EC 3.5.4.9). Catalysed by methylenetetrahydrofolate dehydrogenase (NADP+) / methenyltetrahydrofolate cyclohydrolase: folD.
4) 10-Formyltetrahydrofolate <=> Tetrahydrofolate. Reaction R00943. No gene is listed for this step.

Assimilatory sulfate reduction, sulfate => H2S (module M00176, partly present)
1) Sulfate <=> Adenylyl sulfate. ATP + Sulfate <=> Diphosphate + Adenylyl sulfate (R00529, EC 2.7.7.4). Catalysed by sulfate adenylyltransferase subunit 1: cysN (APAC_2597); sulfate adenylyltransferase subunit 2: cysD (APAC_2596).
2) Adenylyl sulfate <=> 3'-Phosphoadenylyl sulfate. Reaction R00509. No gene is listed for this step.
3) 3'-Phosphoadenylyl sulfate <=> Sulfite. Thioredoxin + 3'-Phosphoadenylyl sulfate <=> Thioredoxin disulfide + Sulfite + Adenosine 3',5'-bisphosphate (R02021, EC 1.8.4.8). Catalysed by phosphoadenosine phosphosulfate reductase: cysH (APAC_2595).
4) Sulfite <=> Hydrogen sulfide. Hydrogen sulfide + 6 Oxidized ferredoxin + 3 H2O <=> Sulfite + 6 Reduced ferredoxin + 6 H+ (R00859, EC 1.8.7.1). Catalysed by sulfite reductase (ferredoxin): nirA (APAC_2200).

Isoleucine biosynthesis, pyruvate => 2-oxobutanoate (module M00535, partly present)
1) Pyruvate <=> (R)-2-Methylmalate. Reaction R07399. No gene is listed for this step.
2) (R)-2-Methylmalate <=> 2-Methylmaleate. (R)-2-Methylmalate <=> 2-Methylmaleate + H2O (R03896, EC 4.2.1.35). Catalysed by 3-isopropylmalate/(R)-2-methylmalate dehydratase large subunit: leuC; 3-isopropylmalate/(R)-2-methylmalate dehydratase small subunit: leuD.
3) 2-Methylmaleate <=> D-erythro-3-Methylmalate. 2-Methylmaleate + H2O <=> D-erythro-3-Methylmalate (R03898, EC 4.2.1.35). Catalysed by 3-isopropylmalate/(R)-2-methylmalate dehydratase large subunit: leuC; 3-isopropylmalate/(R)-2-methylmalate dehydratase small subunit: leuD.
4) D-erythro-3-Methylmalate <=> 2-Oxobutanoate. 2-Oxobutanoate + CO2 + NADH + H+ <=> D-erythro-3-Methylmalate + NAD+ (R00994, EC 1.1.1.85). Catalysed by 3-isopropylmalate dehydrogenase: leuB.

Lipoic acid biosynthesis, plants and bacteria, octanoyl-ACP => dihydrolipoyl-E2/H (module M00881, partly present)
1) Octanoyl-[acp] <=> [Lipoyl-carrier protein E2]-N6-octanoyl-L-lysine. Reaction R12427. No gene is listed for this step.
2) [Lipoyl-carrier protein E2]-N6-octanoyl-L-lysine <=> Enzyme N6-(dihydrolipoyl)lysine. [Lipoyl-carrier protein E2]-N6-octanoyl-L-lysine + [Fe-S] cluster scaffold protein carrying a [4Fe-4S]2+ cluster + 2 S-Adenosyl-L-methionine + 2 Reduced [2Fe-2S] ferredoxin + 8 H+ <=> Enzyme N6-(dihydrolipoyl)lysine + [Fe-S] cluster scaffold protein + 2 Hydrogen sulfide + 4 Fe2+ + 2 L-Methionine + 2 5'-Deoxyadenosine + 2 Oxidized [2Fe-2S] ferredoxin (R12423, EC 2.8.1.8). Catalysed by lipoyl synthase: lipA (APAC_2298).
